One subsystem of vl2_transposed_filled_constrained (YahyaFarooqi/AntiGEM), a genome-scale metabolic model of Bacillus subtilis subsp. subtilis str. 168: 9 reactions and 10 genes.
The model file names no subsystems; reactions are grouped by the subsystem or pathway that their identifiers have in BiGG, VMH, KEGG or MetaCyc, so a group may be only a fragment of its pathway.

1. Tetrahydrodipicolinate acetyltransferase, EC 2.3.1.-, 2.3.1.89
   Acetyl-CoA + H2O + 2,3,4,5-Tetrahydrodipicolinate -> N Acetyl L 2 amino 6 oxopimelate + Coenzyme A  (cytosol)
   Genes: dapH

2. Acetyl L L diaminopimelate aminotransferase
   N Acetyl L 2 amino 6 oxopimelate + L-Glutamate -> N6 Acetyl LL 2 6 diaminopimelate + 2-Oxoglutarate  (cytosol)
   Genes: dapX

3. N6 acetyl LL 2 6 diaminoheptanedioate amidohydrolase
   N6 Acetyl LL 2 6 diaminopimelate + H2O <-> LL-2,6-Diaminoheptanedioate + Acetate  (cytosol)
   Genes: dapI

4. Histidinol phosphate transaminase, EC 2.6.1.9
   L-Glutamate + 3-(Imidazol-4-yl)-2-oxopropyl phosphate <-> 2-Oxoglutarate + H+ + L-Histidinol phosphate  (cytosol)
   Genes: hisH or hisC

5. Imidazole glycerol 3 phosphate synthase, EC 4.1.3.-, 2.4.2.-
   L-Glutamine + 5-[(5-phospho-1-deoxyribulos-1-ylamino)methylideneamino]-1-(5-phosphoribosyl)imidazole-4-carboxamide -> 5-Amino-1-(5-Phospho-D-ribosyl)imidazole-4-carboxamide + D-erythro-1-(Imidazol-4-yl)glycerol 3-phosphate + L-Glutamate + 2 H+  (cytosol)
   Genes: hisF

6. Imidazoleglycerol phosphate dehydratase, EC 4.2.1.19
   D-erythro-1-(Imidazol-4-yl)glycerol 3-phosphate + H+ -> H2O + 3-(Imidazol-4-yl)-2-oxopropyl phosphate  (cytosol)
   Genes: hisB

7. Ornithine transacetylase, EC 2.3.1.35
   N2-Acetyl-L-ornithine + L-Glutamate <-> N-Acetyl-L-glutamate + L Ornithine  (cytosol)
   Genes: argJ

8. Ornithine carbamoyltransferase, EC 2.1.3.3
   Carbamoyl phosphate + L Ornithine <-> L-Citrulline + H+ + Phosphate  (cytosol)
   Genes: argF

9. Phosphoribosyl AMP cyclohydrolase, EC 3.5.4.19
   H2O + H+ + 1-(5-Phosphoribosyl)-AMP -> 1-(5-Phosphoribosyl)-5-[(5-phosphoribosylamino)methylideneamino]imidazole-4-carboxamide  (cytosol)
   Genes: hisIE

Genes: dapH, dapX, dapI, hisH, hisC, hisF, hisB, argJ, argF, hisIE

Subsystem: Amino acids and related molecules